KBase model GCF_000747315.1: Transport, Inner Membrane
Organism: Corynebacterium ureicelerivorans
25 reactions and 23 genes.
The model file names no subsystems; reactions are grouped by the subsystem or pathway that their identifiers have in BiGG, VMH, KEGG or MetaCyc, so a group may be only a fragment of its pathway.

1. Cob(1)alamin transport via ABC system (rxn10147_c0), EC 3.6.3.33
   H2O [cytosol] + ATP [cytosol] + Cbl [extracellular space] → ADP [cytosol] + Phosphate [cytosol] + H+ [cytosol] + Cbl [cytosol]
   Genes: CUREI_RS02605 and CUREI_RS04420

2. D-glucosamine transport via PEP:Pyr PTS (rxn05569_c0)
   Phosphoenolpyruvate [cytosol] + GLUM [extracellular space] ⇌ Pyruvate [cytosol] + D-Glucosamine phosphate [cytosol]
   Genes: CUREI_RS09530

3. D-fructose transport via PEP:Pyr PTS (rxn05560_c0)
   Phosphoenolpyruvate [cytosol] + D-Fructose [extracellular space] ⇌ Pyruvate [cytosol] + D-fructose-1-phosphate [cytosol]
   Genes: CUREI_RS06905 and CUREI_RS09530

4. mannitol transport via PEP:Pyr PTS (rxn05617_c0)
   Phosphoenolpyruvate [cytosol] + D-Mannitol [extracellular space] ⇌ Pyruvate [cytosol] + D-mannitol-1-phosphate [cytosol]
   Genes: CUREI_RS09530

5. maltose transport via PEP:Pyr PTS (rxn05607_c0)
   Phosphoenolpyruvate [cytosol] + Maltose [extracellular space] ⇌ Pyruvate [cytosol] + maltose-6-phosphate [cytosol]
   Genes: CUREI_RS09530

6. sucrose transport via PEP:Pyr PTS (rxn05655_c0)
   Phosphoenolpyruvate [cytosol] + Sucrose [extracellular space] ⇌ Pyruvate [cytosol] + 6-Phosphosucrose [cytosol]
   Genes: CUREI_RS09530

7. Galactitol transport via PEP:Pyr PTS (rxn05567_c0)
   Phosphoenolpyruvate [cytosol] + Dulcose [extracellular space] ⇌ Pyruvate [cytosol] + Galactitol 1-phosphate [cytosol]
   Genes: CUREI_RS09530

8. N-Acetyl-D-glucosamine transport via PEP:Pyr PTS (rxn05485_c0)
   Phosphoenolpyruvate [cytosol] + N-Acetyl-D-glucosamine [extracellular space] ⇌ Pyruvate [cytosol] + N-Acetyl-D-glucosamine 6-phosphate [cytosol]
   Genes: CUREI_RS09530

9. arbutin transport via PEP:Pyr PTS (rxn05501_c0)
   Phosphoenolpyruvate [cytosol] + Ursin [extracellular space] ⇌ Pyruvate [cytosol] + Arbutin-6P [cytosol]
   Genes: CUREI_RS09535 and CUREI_RS09530

10. D-sorbitol transport via PEP:Pyr PTS (rxn10184_c0)
   Phosphoenolpyruvate [cytosol] + Sorbitol [extracellular space] ⇌ Pyruvate [cytosol] + Sorbitol 6-phosphate [cytosol]
   Genes: CUREI_RS09530

11. D-mannose transport via PEP:Pyr PTS (rxn05610_c0)
   Phosphoenolpyruvate [cytosol] + D-Mannose [extracellular space] ⇌ Pyruvate [cytosol] + D-mannose-6-phosphate [cytosol]
   Genes: CUREI_RS09530

12. D-glucose transport via PEP:Pyr PTS (rxn05226_c0)
   D-Glucose [extracellular space] + Phosphoenolpyruvate [cytosol] ⇌ Pyruvate [cytosol] + D-glucose-6-phosphate [cytosol]
   Genes: CUREI_RS09530

13. trehalose transport via PEP:Pyr PTS (rxn02005_c0)
   Phosphoenolpyruvate [cytosol] + TRHL [extracellular space] ⇌ Pyruvate [cytosol] + Trehalose 6-phosphate [cytosol]
   Genes: CUREI_RS09530

14. ATP phosphohydrolase (glycerol-3-phosphate-importing) (rxn05158_c0), EC 3.6.3.20, 7.6.2.j
   H2O [cytosol] + ATP [cytosol] + Glycerol-3-phosphate [extracellular space] → ADP [cytosol] + Phosphate [cytosol] + H+ [cytosol] + Glycerol-3-phosphate [cytosol]
   Genes: CUREI_RS10470 or (CUREI_RS01305 and CUREI_RS10475) or (CUREI_RS10480 and CUREI_RS01310) or (CUREI_RS10485 and CUREI_RS01315)

15. Na+/glutamate symport (rxn05298_c0)
   L-Glutamate [extracellular space] + Na+ [extracellular space] ⇌ L-Glutamate [cytosol] + Na+ [cytosol]
   Genes: CUREI_RS10985 and CUREI_RS00275

16. arginine/ornithine antiporter (rxn10131_c0)
   L-Arginine [extracellular space] + Ornithine [cytosol] ⇌ L-Arginine [cytosol] + Ornithine [extracellular space]
   Genes: CUREI_RS00305

17. nonpolar-amino-acid-transporting ATPase (rxn05219_c0), EC 3.6.3.22
   H2O [cytosol] + ATP [cytosol] + L-Methionine [extracellular space] → ADP [cytosol] + Phosphate [cytosol] + L-Methionine [cytosol] + H+ [cytosol]
   Genes: CUREI_RS01970 and CUREI_RS01980 and CUREI_RS01985

18. spermidine transport via ABC system (rxn05175_c0), EC 3.6.3.31
   H2O [cytosol] + ATP [cytosol] + Spermidine [extracellular space] → ADP [cytosol] + Phosphate [cytosol] + H+ [cytosol] + Spermidine [cytosol]
   Genes: CUREI_RS02040

19. D-methionine transport via ABC system (rxn05183_c0), EC 7.4.2.j
   H2O [cytosol] + ATP [cytosol] + D-Methionine [extracellular space] → ADP [cytosol] + Phosphate [cytosol] + H+ [cytosol] + D-Methionine [cytosol]
   Genes: CUREI_RS01970 and CUREI_RS01980 and CUREI_RS01985

20. putrescine transport via ABC system (rxn05163_c0), EC 3.6.3.31
   H2O [cytosol] + ATP [cytosol] + Putrescine [extracellular space] → ADP [cytosol] + Phosphate [cytosol] + H+ [cytosol] + Putrescine [cytosol]
   Genes: CUREI_RS02040

21. ATP phosphohydrolase (disaccharide-importing) (rxn05608_c0), EC 3.6.3.18
   H2O [cytosol] + ATP [cytosol] + Amylotriose [extracellular space] → ADP [cytosol] + Phosphate [cytosol] + H+ [cytosol] + Amylotriose [cytosol]
   Genes: CUREI_RS01320

22. Maltose-ABC transport (rxn05170_c0), EC 3.6.3.18, 3.6.3.19, 3.A.1.1.-
   H2O [cytosol] + ATP [cytosol] + Maltose [extracellular space] → ADP [cytosol] + Phosphate [cytosol] + H+ [cytosol] + Maltose [cytosol]
   Genes: CUREI_RS01320

23. maltohexaose transport via ABC system (rxn10174_c0)
   H2O [cytosol] + ATP [cytosol] + Maltohexaose [extracellular space] → ADP [cytosol] + Phosphate [cytosol] + H+ [cytosol] + Maltohexaose [cytosol]
   Genes: CUREI_RS01320

24. ATP phosphohydrolase (polar-amino-acid-importing) (rxn05155_c0), EC 3.6.3.21, 7.4.2.1
   H2O [cytosol] + ATP [cytosol] + L-Glutamine [extracellular space] → ADP [cytosol] + Phosphate [cytosol] + L-Glutamine [cytosol] + H+ [cytosol]
   Genes: CUREI_RS09780

25. thiamine transport via ABC system (rxn05177_c0), EC 7.6.2.p
   H2O [cytosol] + ATP [cytosol] + Thiamin [extracellular space] → ADP [cytosol] + Phosphate [cytosol] + H+ [cytosol] + Thiamin [cytosol]
   Genes: CUREI_RS04490 and CUREI_RS04485